Phenylalanine metabolism in Fusobacterium periodonticum
Subsystem of 860.14 (emmamglass/ProbioticsAndWomensHealth), a genome-scale metabolic model of Fusobacterium periodonticum. It holds 8 reactions and 12 genes.
The model file names no subsystems; reactions are grouped by the subsystem or pathway that their identifiers have in BiGG, VMH, KEGG or MetaCyc, so a group may be only a fragment of its pathway.
Identifiers like lagg:B0E33_10030 are KEGG genes, often of other species, which seem to stand in for this genome's matching genes.

1. 2-phenylacetamide amidohydrolase (rxn32389_c), EC 3.5.1.4
   H+ + 2-Phenylacetamide + H2O <-> PACT + NH3  (cytosol)
   Genes: lagg:B0E33_10030 or vei:Veis_0353

2. Phenylacetate-Coa Ligase (rxn30045_c), EC 6.2.1.30
   ATP + CoA + PACT -> AMP + Phenylacetyl-CoA + PPi + 2 H+  (cytosol)
   Genes: dba:Dbac_1405 or dwd:DSCW_47150 or hau:Haur_0374 or dov:DSCO28_35770

3. 3-Hydroxyadipyl-Coa Dehydrogenase (rxn37809_c), EC 1.1.1.157, 1.1.1.35
   (3S)-3-Hydroxyadipyl-CoA + NAD <-> 3-Oxoadipyl-CoA + NADH + H+  (cytosol)
   Genes: fpd:CTM68_00815

4. Succinyl-CoA:acetyl-CoA C-acyltransferase (rxn00598_c), EC 2.3.1.-, 2.3.1.16, 2.3.1.174
   Acetyl-CoA + Succinyl-CoA <-> 3-Oxoadipyl-CoA + CoA  (cytosol)

5. Acetaldehyde Dehydrogenase (Acetylating) (rxn32711_c), EC 1.2.1.10
   NAD + CoA + Acetaldehyde <-> NADH + Acetyl-CoA + H+  (cytosol)
   Genes: str:Sterm_1044

6. Phenylalanine Transaminase (rxn38254_c), EC 2.6.1.1, 2.6.1.5, 2.6.1.57
   L-Glutamate + Phenylpyruvate <-> 2-Oxoglutarate + L-Phenylalanine  (cytosol)
   Genes: fpd:CTM68_00330 or fpd:CTM68_09480

7. N-Benzoylglycine amidohydrolase (rxn01037_c), EC 3.5.1.32
   Hippurate + H2O <-> Glycine + Benzoate  (cytosol)
   Genes: lap:ACP90_08685

8. Caffeoyl-CoA O-methyltransferase (rxn33688_c), EC 2.1.1.104
   Caffeoyl-CoA + S-Adenosyl-L-methionine <-> Feruloyl-CoA + S-Adenosyl-homocysteine + H+  (cytosol)
   Genes: fnu:FN0314

Genes: lagg:B0E33_10030, vei:Veis_0353, dba:Dbac_1405, dwd:DSCW_47150, hau:Haur_0374, dov:DSCO28_35770, fpd:CTM68_00815, str:Sterm_1044, fpd:CTM68_00330, fpd:CTM68_09480, lap:ACP90_08685, fnu:FN0314